AGORA2 Bacteroides vulgatus ERR2221272, a genome-scale metabolic model of Bacteroides vulgatus ERR2221272: subsystems with one or two reactions

Aminobenzoate degradation
1. 4-Nitrophenyl phosphate phosphohydrolase, EC 3.1.3.1, 3.1.3.2, 3.1.3.41
   4-nitrophenyl phosphate(2-) + H2O => H+ + phosphate + 4-Hydroxynitrobenzene, p-Nitrophenol  (cytosol)
   Genes: ERR2221272.contigs.RAST.CDS.1632 or ERR2221272.contigs.RAST.CDS.2100
2. Acylamide aminohydrolase, EC 3.5.1.4
   Benzamide + H2O => benzoate + Ammonium  (cytosol)
   Genes: ERR2221272.contigs.RAST.CDS.3527 or ERR2221272.contigs.RAST.CDS.384

Phosphonate and phosphinate metabolism
1. 2 aminoethylphosphonate pyruvate transaminase, EC 2.6.1.37
   (2-Aminoethyl)phosphonate + Pyruvate => L-alanine + Phosphonoacetaldehyde  (cytosol)
   Genes: ERR2221272.contigs.RAST.CDS.619

Glutathione metabolism
1. Alanyl Aminopeptidase (Cys-Gly), EC 3.4.11.1, 3.4.11.2, 3.4.11.23, 3.4.13.-, 3.4.13.18
   L-cysteinylglycine + H2O => L-cysteine + Glycine  (cytosol)
   Genes: (ERR2221272.contigs.RAST.CDS.4355 or ERR2221272.contigs.RAST.CDS.571) or ERR2221272.contigs.RAST.CDS.781 or (ERR2221272.contigs.RAST.CDS.3070 or ERR2221272.contigs.RAST.CDS.272) or ERR2221272.contigs.RAST.CDS.1297 or ERR2221272.contigs.RAST.CDS.1297
2. glutathione disulfide reductase, EC 1.8.1.7
   2 Reduced glutathione + NADP+ <=> Oxidized glutathione + H+ + NADPH  (cytosol)

Beta-alanine metabolism
1. Aspartate 1-Decarboxylase, EC 4.1.1.11, 4.1.1.15
   L-aspartate + H+ => beta-alanine + CO2  (cytosol)
   Genes: ERR2221272.contigs.RAST.CDS.958

Butanoate metabolism
1. Butyrate kinase, reversible, EC 2.7.2.7
   ATP + Butyrate <=> ADP + Butanoyl phosphate  (cytosol)
   Genes: ERR2221272.contigs.RAST.CDS.1181

Transport, extracellular
1. Benzamide diffusion extracellular to periplasm
   Benzamide [extracellular space] <=> Benzamide [periplasm]

Benzoate degradation
1. 4-carboxymuconolactone decarboxylase, EC 4.1.1.44
   2-Carboxy-2,5-dihydro-5-oxofuran-2-acetate + H+ => 5-Oxo-4,5-dihydrofuran-2-acetate + CO2  (cytosol)
   Genes: ERR2221272.contigs.RAST.CDS.1448

Others
1. NG,NG-Dimethyl-L-arginine dimethylamidohydrolase, EC 3.5.3.18
   NG,NG-Dimethyl-L-arginine + H2O <=> L-citrulline + Dimethylamine  (cytosol)
   Genes: ERR2221272.contigs.RAST.CDS.3468
2. NADPH protein-disulfide oxidoreductase
   NADP+ + Protein dithiol <=> H+ + NADPH + Protein disulfide  (cytosol)
   Genes: ERR2221272.contigs.RAST.CDS.1472

Nucleotide sugar metabolism
1. Glucose-1-Phosphate Thymidylyltransferase, EC 2.7.7.24
   dTTP + D-Glucose 1-phosphate + H+ => dTDP-glucose(2-) + Diphosphate  (cytosol)
   Genes: ERR2221272.contigs.RAST.CDS.1246 or ERR2221272.contigs.RAST.CDS.4172
2. DTDPglucose 4, 6-Dehydratase, EC 4.2.1.46
   dTDP-glucose(2-) => dTDP-4-dehydro-6-deoxy-alpha-D-glucose(2-) + H2O  (cytosol)
   Genes: ERR2221272.contigs.RAST.CDS.403 or ERR2221272.contigs.RAST.CDS.1767 or ERR2221272.contigs.RAST.CDS.1249 or ERR2221272.contigs.RAST.CDS.3417 or ERR2221272.contigs.RAST.CDS.535

tRNA Charging
1. glutamyl-tRNA reductase, EC 1.2.1.70
   L-Glutamyl-tRNA(Glu) + H+ + NADPH => L-Glutamate 1-semialdehyde + NADP+ + tRNA (Glu)  (cytosol)
2. Glutamyl-tRNA synthetase, EC 6.1.1.17
   ATP + L-glutamate + tRNA (Glu) => AMP + L-Glutamyl-tRNA(Glu) + Diphosphate  (cytosol)
   Genes: ERR2221272.contigs.RAST.CDS.1613

Tetrahydrobiopterin metabolism
1. GTP Cyclohydrolase I, EC 3.5.4.16
   GTP + H2O => 7,8-dihydroneopterin 3-triphosphate(4-) + Formate + H+  (cytosol)
   Genes: ERR2221272.contigs.RAST.CDS.3845

Miscellaneous
1. Carboxylic Acid Dissociation, EC 4.2.1.1
   CO2 + H2O <=> H+ + Bicarbonate  (cytosol)
   Genes: ERR2221272.contigs.RAST.CDS.3892

Aminophosphonate metabolism
1. phosphonoacetaldehyde hydrolase, EC 3.11.1.1
   H2O + Phosphonoacetaldehyde => Acetaldehyde + phosphate  (cytosol)
   Genes: ERR2221272.contigs.RAST.CDS.620

Oxidative phosphorylation
1. Inorganic Diphosphatase, EC 3.6.1.1
   H2O + Diphosphate => H+ + 2 phosphate  (cytosol)
2. Inorganic Triphosphatase, EC 3.6.1.25
   H2O + triphosphate(5-) => H+ + phosphate + Diphosphate  (cytosol)

Bile acid synthesis
1. RE2112
   Cholate + H2O + NADP+ => deoxycholic acid + H+ + NADPH + O2  (cytosol)
2. Xanthosine-5-Phosphate:Ammonia Ligase (AMP-Forming), EC 6.3.4.1
   ATP + Ammonium + Xanthosine 5-phosphate => AMP + GMP + 2 H+ + Diphosphate  (cytosol)

Sulfur metabolism
1. Sulfate adenyltransferase, EC 2.7.7.4
   ATP + GTP + H2O + sulfate => 5-adenylyl sulfate(2-) + GDP + phosphate + Diphosphate  (cytosol)
   Genes: ERR2221272.contigs.RAST.CDS.3982 and ERR2221272.contigs.RAST.CDS.3981
2. Thioredoxin reductase (EC 1.8.1.9)
   H+ + NADPH + Oxidized thioredoxin <=> NADP+ + Reduced thioredoxin  (cytosol)
   Genes: ERR2221272.contigs.RAST.CDS.1801

ROS detoxification
1. Superoxide Dismutase, EC 1.15.1.1
   2 H+ + 2 superoxide => Hydrogen peroxide + O2  (cytosol)
   Genes: ERR2221272.contigs.RAST.CDS.1502
2. hydrogen peroxide reductase (thioredoxin), EC 1.11.1.7
   Hydrogen peroxide + Reduced thioredoxin => 2 H2O + Oxidized thioredoxin  (cytosol)
   Genes: ERR2221272.contigs.RAST.CDS.3074 or ERR2221272.contigs.RAST.CDS.3977 or ERR2221272.contigs.RAST.CDS.1170 or ERR2221272.contigs.RAST.CDS.798 or ERR2221272.contigs.RAST.CDS.380